Exchange and demand reactions in an organism or community that the file does not name
Subsystem of NT5048 (franciscozorrilla/melanie_screen_GEMs), a genome-scale metabolic model of an organism or community that the file does not name. It holds 222 reactions.

Boundary reactions, extracellular space, both ways: (R)-Propane-1,2-diol; (S)-Propane-1,2-diol; D-Glucose; H2O; 1,4-alpha-D-glucan; Meso-2,6-Diaminoheptanedioate; H+; Bicarbonate; 2 Hydroxymethyl phenol; 2-Phosphoglycolate; L-Leucine; 3-Oxoadipate; L-alanine-D-glutamate-meso-2,6-diaminoheptanedioate; 4-Aminobenzoate; 4-Hydroxybenzoate; L-Alanine; Chloride; L-alanine-D-glutamate-meso-2,6-diaminoheptanedioate-D-alanine; 5-Methylthio-D-ribose; Dextrin; L-Arabinose; L Arabinitol; 4-Aminobutanoate; Acetaldehyde; N-Acetyl-D-glucosamine; Acetate; Choline; N-Acetyl-D-mannosamine; Phosphate; Riboflavin; R Acetoin; Ammonium; Adenine; L-Malate; D-Alanine; L-Glutamine; Glycine; L-Serine; L-Threonine; L-Arginine; Allantoin; Cys-Gly; Maltose; Maltotriose; N-Acetyl-D-glucosamine(anhydrous)N-Acetylmuramic acid; D Arabinose; Fe3+; Arbutin; L-Lysine; Ornithine; L-Ascorbate; L-Aspartate; Potassium; L-Proline; Cellobiose; Methanol; R R 2 3 Butanediol; Butyrate (n-C4:0); Benzoate; Calcium; 1,5-Diaminopentane; Catechol; Choline sulfate; Citrate; L-Citrulline; Magnesium; Mn2+; Co2+; Zinc; Succinate; Cold adapted KDO(2)-lipid (A); Oxalate; CMP; CO2; P-Cresol; Cytosine; Cu2+; O2; L-Glutamate; Cytidine; Deoxycytidine; 2-Dehydro-3-deoxy-D-gluconate; D-Lactate; Deoxyribose; D-Serine; Outer Membrane Cytochrome c type oxidized (low potential); Outer Membrane Cytochrome c type reduced 1(low potential); Phosphoethanolamine KDO(2)-lipid (A); Ethanolamine; H2; Formaldehyde; Fe2+; Folate; D-Fructose; Fructoselysine; D-Fructuronate; Fumarate; Sn-Glycero-3-phosphocholine; Glycerophosphoglycerol; Sn-Glycero-3-phospho-1-inositol; Glycerophosphoserine; Alpha-D-Galactose 1-phosphate; D-Galactose; D Galactarate; Galactomannan(n=4 repeat units mannose, alpha-1,4 man); Galactomannan (n=600 repeat units mannose, alpha-1,4 man); Galactomannan(n=6 repeat units mannose, alpha-1,4 man); Galactitol; D-Glucosamine; Reduced glutathione; D-Gluconate; Glucomannan (n=4 repeat units, glc beta-1,4 man); Glucomannan (n=600 repeat units, glc beta-1,4 man); Glucomannan (n=6 repeat units, glc beta-1,4 man); D-Glucuronate; Beta-1,3/1,4-glucan (Barley, n=6, Glc beta1->3,4 Glc); Beta-1,3/1,4-glucan (Barley, n=4, Glc beta1->3,4 Glc); Glycerol 3-phosphate; D-Glyceraldehyde; Glycine betaine; Glycolate; Glycerol; 4-Amino-4-deoxy-L-arabinose modified core oligosaccharide lipid A (G. metallireducens, variant 1); Guanine; Hydrogen sulfide; Protoheme; L-Histidine; Hydroquinone; Hypoxanthine; Taurine; Isocitrate; Indole 3 acetaldehyde; L-Isoleucine; Myo-Inositol; Isethionate; KDO(2)-lipid IV(A); Lactose; L-alanine-D-glutamate; L-alanine-L-glutamate; L-Cysteate; KDO(2)-lipid (A); Lipoate; L-Lactate; Laminaribiose; Maltohexaose; Maltotetraose; D-Mannose; Mannotetraose; Two linked disacharide pentapeptide murein units (uncrosslinked, middle of chain); Two disacharide linked murein units, pentapeptide corsslinked tripeptide (A2pm->A2pm) (middle of chain).

Boundary reactions, extracellular space, both ways: Two disacharide linked murein units, tetrapeptide corsslinked tetrapeptide (A2pm->D-ala) (middle of chain); Three disacharide linked murein units (tetrapeptide crosslinked tetrapeptide (A2pm->D-ala) & tetrapeptide corsslinked tetrapeptide (A2pm->D-ala)) (middle of chain); Two linked disacharide tetrapeptide murein units (uncrosslinked, middle of chain); Two linked disacharide tetrapeptide and tripeptide murein units (uncrosslinked, middle of chain); Two linked disacharide pentapeptide and tripeptide murein units (uncrosslinked, middle of chain); Melibiose; L-Methionine; L Methionine S oxide; L methionine R oxide; D-Mannitol; Molybdate; Undecaprenyl-diphospho-N-acetylmuramoyl-(N-acetylglucosamine)-L-ala-D-glu-meso-2,6-diaminopimeloyl-D-ala-D-ala; Undecaprenyl diphosphate; Methanesulfonate; NMN; Nicotinamide; Nitrate; Nitric oxide; Uridine; Undecaprenyl diphosphate galactose-rhamnose-mannose-abequose-acetyl; Orotate; Phthiocerol dimycocerosate A (Mtb); Propanal; 1-Propanol; L-Prolinylglycine; Psicoselysine; Putrescine; P-methyltoluene; Pyridoxamine; Sulfate; Urate; L-Tryptophan; Raffinose; Ribitol; Spermidine; Urea; D-Ribose; L-Rhamnose; Salmochelin-S4-Fe-III; Salmochelin-S4; Salicin; D-Sorbitol; Sulfite; Sulfur; Sucrose; Sulfoacetate; Sulfoacetate; L-tartrate; Tetrathionate; Thymine; Trimethylamine; Trimethylamine N-oxide; Trehalose; Thiosulfate; Trithionate; Xanthine; Xylan (4 backbone units, 1 glcur side chain); Xylotriose; D-Xylose; Xylobiose; L-Xylulose.

Boundary reactions, cytosol, leaves the system: 2-Octaprenyl-6-hydroxyphenol; P-Cresol; 4-Hydroxy-benzyl alcohol; 5'-deoxyribose; Aminoacetaldehyde; 4-hydroxy-5-methyl-3(2H)-furanone; Lipoate (protein bound); Molybdate; Molybdopterin cytosine dinucleotide; Molybdopterin guanine dinucleotide; (2R,4S)-2-methyl-2,3,3,4-tetrahydroxytetrahydrofuran.